1496.5984.PATRIC.KEGGprot.bhi (csbl/cdifficile_diet_interactions): Galactose metabolism
Organism: an organism or community that the file does not name
13 reactions and 40 genes.
The model file names no subsystems; reactions are grouped by the subsystem or pathway that their identifiers have in BiGG, VMH, KEGG or MetaCyc, so a group may be only a fragment of its pathway.
Identifiers like bif:N288_07385 are KEGG genes, often of other species, which seem to stand in for this genome's matching genes.

1. Sucrose Alpha-Glucohydrolase (rxn33488_c), EC 3.2.1.10, 3.2.1.20, 3.2.1.26
   Sucrose + H2O <=> ALPHA-D-GLUCOSE + D-Fructose  (cytosol)
   Genes: bif:N288_07385 or cdf:CD630_04680 or bcoh:BC6307_05690

2. Stachyose Fructohydrolase (rxn33560_c), EC 3.2.1.26
   Stachyose + H2O <=> Manninotriose + D-Fructose  (cytosol)
   Genes: bcoh:BC6307_05690

3. Raffinose Fructohydrolase (rxn31954_c), EC 3.2.1.26
   Melitose + H2O <=> Melibiose + D-Fructose  (cytosol)
   Genes: bcoh:BC6307_05690

4. Protein-N(pai)-phosphohistidine:sugar N(pai)-phosphotransferase (rxn15459_c), EC 2.7.1.69
   beta-Lactose + Protein N-pros-phosphohistidine <=> Lactose-6-phosphate + Protein histidine  (cytosol)
   Genes: sez:Sez_0459 or lalw:BTM29_10595 or str:Sterm_3457 or csb:CLSA_c41100 or cac:CA_C2965 or sll:SLITO_v1c06890 or cbv:U729_2187 or str:Sterm_3458 or erm:EYR00_14535 or schr:DWB92_03165 or cia:BEN51_10670 or san:gbs1330 or roc:HF520_11835 or sri:SELR_04240 or ssch:LH95_06740

5. Protein-N(pai)-phosphohistidine:sugar N(pai)-phosphotransferase (rxn06934_c), EC 2.7.1.69
   Dulcose + Protein N-pros-phosphohistidine <=> Galactitol 1-phosphate + Protein histidine  (cytosol)
   Genes: cdc:CD196_2136 or cdc:CD196_2168 or cdf:CD630_10830 or cdf:CD630_00410 or cdf:CD630_23260 or pdc:CDIF630_00104 or cdf:CD630_22820 or cdf:CD630_22800 or toc:Toce_1446 or cdf:CD630_00430 or cdf:CD630_23270

6. Protein-N(pai)-phosphohistidine:N-Acetyl-D-galactosamine N(pai)-phosphotransferase (rxn15728_c), EC 2.7.1.69
   N-Acetyl-beta-D-galactosamine + Protein N-pros-phosphohistidine <=> N-Acetyl-D-galactosamine 6-phosphate + Protein histidine  (cytosol)
   Genes: arf:AR1Y2_0555 or stea:C0679_02715

7. ATP:D-tagatose-6-phosphate 1-phosphotransferase (rxn33087_c), EC 2.7.1.11, 2.7.1.144, 2.7.1.56
   D-Tagatose 6-phosphate + ATP <=> ADP + H+ + D-Tagatose 1,6-biphosphate  (cytosol)
   Genes: cdf:CD630_31100 or cdf:CD630_33950 or pdc:CDIF630_03359 or cdf:CD630_34510

8. D-Tagatose 1,6-Bisphosphate D-Glyceraldehyde-3-Phosphate-Lyase (Glycerone-Phosphate-Forming) (rxn00787_c), EC 4.1.2.40
   D-Tagatose 1,6-biphosphate <=> Glycerone-phosphate + Glyceraldehyde3-phosphate  (cytosol)
   Genes: cdf:CD630_34480 or cdf:CD630_30740 or lgo:JCM16774_0618

9. CTP:D-Tagatose 6-phosphate 1-phosphotransferase (rxn32803_c), EC 2.7.1.11
   CTP + D-Tagatose 6-phosphate <=> H+ + CDP + D-Tagatose 1,6-biphosphate  (cytosol)
   Genes: cdf:CD630_33950 or pdc:CDIF630_03359

10. ITP:D-Tagatose 6-phosphate 1-phosphotransferase (rxn32571_c), EC 2.7.1.11
   ITP + D-Tagatose 6-phosphate <=> H+ + IDP + D-Tagatose 1,6-biphosphate  (cytosol)
   Genes: cdf:CD630_33950 or pdc:CDIF630_03359

11. UTP:D-Tagatose 6-phosphate 1-phosphotransferase (rxn32492_c), EC 2.7.1.11
   UTP + D-Tagatose 6-phosphate <=> UDP + H+ + D-Tagatose 1,6-biphosphate  (cytosol)
   Genes: cdf:CD630_33950 or pdc:CDIF630_03359

12. UDPglucose:alpha-D-galactose-1-phosphate uridylyltransferase (rxn00701_c), EC 2.7.7.12
   D-Galactose 1-phosphate + UDP-glucose <=> UDP-galactose + Glucose-1-phosphate  (cytosol)
   Genes: cdf:CD630_13400

13. 4-epimerase (rxn38829_c), EC 5.1.3.2
   UDP-glucose <=> UDP-galactose  (cytosol)
   Genes: cdc:CD196_2555